Recon205_20150128 (opencobra/cobratoolbox), a genome-scale metabolic model of Homo sapiens: subsystems with one or two reactions

Stilbene, coumarine and lignin synthesis
- Water + cis-beta-D-Glucosyl-2-hydroxycinnamate → proton + cis-2-coumarate + D-glucose in the cytosol. beta-D-Glucosyl-2-coumarinate glucohydrolase (EC 3.2.1.21), encoded by GBA3. PMID 6796580.
- O2 + 2 trans-4-coumarate → 2 trans-caffeate in the cytosol. 4-Coumarate:oxygen oxidoreductase (EC 1.14.18.1), encoded by TYR.

Lipoate metabolism
- Water + proton + lipoyllysine ⇌ L-lysinium(1+) + Lipoate in the cytosol. RE2459 (EC 3.1.1.13), no gene assigned. PMID 2502979.
- ATP + Lipoate ⇌ Diphosphate + lipoyl-AMP(1-) in the cytosol. RE1944 (EC 2.7.7.63, 6.3.1.20), no gene assigned. PMID 10103005.

prostaglandin metabolism
- Nicotinamide adenine dinucleotide + prostaglandin F2alpha(1-) ⇌ proton + Nicotinamide adenine dinucleotide - reduced + h2o in the cytosol. formation of 15-Keto-prostaglandin F2a (EC 1.1.1.141, 1.1.1.196), encoded by HPGD. PMID 21962087. smiley solution for gap filling

hormone metabolism
- O2 + proton + Nicotinamide adenine dinucleotide phosphate - reduced + pregnenolone ⇌ Water + Nicotinamide adenine dinucleotide phosphate + chol in the cytosol. formation of 21-Hydroxypregnenolone (EC 1.14.99.10), encoded by CYP21A2. PMID 21962087. smiley solution for gap filling

Prostaglandin metabolism
- Water + thromboxane A2(1-) ⇌ 1-eicosatrienoylglycerophosphocholine (delta 11, 14, 17) in the cytosol. formation of Thromboxane B2, no gene assigned. PMID 21962087. smiley solution for gap filling

isoleucine metabolism
- Acetyl-CoA + L-isoleucine → proton + Coenzyme A + 1-linoleoylglycerophosphocholine (delta 9,12) in the mitochondrion. acetylation of isoleucine, no gene assigned. PMID 24816252. metabolome data: actyl-threonine in blood. Similar activity as EC 2.3.1.1 - amino-acid N-acetyltransferase, localization in mitochondria. One proton added to product side for mass and charge balance.

Leucine metabolism
- Acetyl-CoA + L-leucine → proton + Coenzyme A + 1-octadeca-trienoylglycerophosphocholine, SN1-LPC (18:3, delta 9, 12, 15) in the mitochondrion. acetylation of leucine, no gene assigned. PMID 24816252. metabolome data: actyl-threonine in blood. Similar activity as EC 2.3.1.1 - amino-acid N-acetyltransferase, localization in mitochondria. One proton added to product side for mass and charge balance.

phenylalanine metabolism
- Glycine + phenylacetyl-CoA(4-) → proton + Coenzyme A + 1-eicosapentenoylglycerophosphocholine (delta 5, 8, 11, 14, 17), SN1-LPC (20:5) in the cytosol. glycine N-acyltransferase, phenylacetate (EC 2.3.1.13), no gene assigned. PMID 15764292, 7492634, 21167146. Acyl glycines are produced through the action of glycine N-acyltransferase (EC 2.3.1.13) which is an enzyme that catalyzes the chemical reaction:. acyl-CoA + glycine < -- > CoA + N-acylglycine. Phenylacetylglycine or PAG is a glycine conjugate of phenylacetic acid. Phenylacetic acid may arise from exposure to styrene (plastic) or through the consumption of fruits and vegetables. Phenylacetic acid is used in some perfumes, possessing a honey-like odour in low concentrations, and is also used in penicillin G production. PAG is a putative biomarker of phospholipidosis. Urinary PAG is elevated in 

Homoserine metabolism
- Acetyl-CoA + 1-docosahexenoylglycerophosphocholine (delta 4, 7, 10, 13, 16, 19), SN1-LPC (22:6) → proton + Coenzyme A + 1-eicosenoylglycerophosphocholine (delta 11) ,SN1-LPC (20:1) in the mitochondrion. acetylation of homoserine, no gene assigned. PMID 24816252. metabolome data: actyl-threonine in blood. Similar activity as EC 2.3.1.1 - amino-acid N-acetyltransferase, localization in mitochondria. One proton added to product side for mass and charge balance.

NAD Metabolism
- 2 proton + 5-Phospho-alpha-D-ribose 1-diphosphate + quinolinate(2-) → carbon dioxide + Diphosphate + Nicotinate D-ribonucleotide in the cytosol. nicotinate-nucleotide diphosphorylase (carboxylating) (EC 2.4.2.19), encoded by QPRT. PMID 20206212. present in kidney. NAD+ is an essential cofactor of oxidation–reduction reactions  and, and is synthesized through two pathways: de novo synthesis and the salvage pathway. While the latter activity is found in all tissues, de novo synthesis of NAD+ has a restricted tissue distribution that includes the liver and kidney. This distribution mirrors the restricted enzyme activity of quinolinate phosphoribosyl transferase (QPRT, EC.2.4.2.19), a key enzyme in de novo NAD+ synthesis, despite QPRT mRNA being expressed ubiquitously.